Fatty acid biosynthesis in Ruminococcus sp. CAG:254
Subsystem of 1262953.0 (lanl/friendlyNets), a genome-scale metabolic model of Ruminococcus sp. CAG:254. It holds 24 reactions and 10 genes.
The model file names no subsystems; reactions are grouped by the subsystem or pathway that their identifiers have in BiGG, VMH, KEGG or MetaCyc, so a group may be only a fragment of its pathway.

1. (3R)-3-Hydroxybutanoyl-[acyl-carrier-protein] hydro-lyase (rxn05334_c0), EC 2.3.1.85, 2.3.1.86, 4.2.1.58
   (R)-3-Hydroxyoctanoyl-[acyl-carrier protein] ⇌ (2E)-Octenoyl-[acp] + H2O  (cytosol)
   Genes: CCZ84492.1

2. (3R)-3-Hydroxybutanoyl-[acyl-carrier-protein] hydro-lyase (rxn05329_c0), EC 4.2.1.58
   (R)-3-Hydroxybutanoyl-[acyl-carrier protein] ⇌ But-2-enoyl-[acyl-carrier protein] + H2O  (cytosol)
   Genes: CCZ84492.1

3. (3R)-3-Hydroxypalmitoyl-[acyl-carrier-protein] hydro-lyase (rxn05335_c0), EC 2.3.1.85, 2.3.1.86, 4.2.1.59
   HMA ⇌ (2E)-Tetradecenoyl-[acp] + H2O  (cytosol)
   Genes: CCZ84492.1

4. (3R)-3-Hydroxypalmitoyl-[acyl-carrier-protein]:NADP+ oxidoreductase (rxn05336_c0), EC 1.1.1.100, 2.3.1.85, 2.3.1.86
   R-3-hydroxypalmitoyl-acyl-carrierprotein- + NADP ⇌ 3-oxohexadecanoyl-acp + NADPH  (cytosol)
   Genes: CCZ84488.1

5. (3R)-3-Hydroxydodecanoyl-[acyl-carrier-protein]:NADP+ oxidoreductase (rxn05340_c0), EC 1.1.1.100, 2.3.1.85, 2.3.1.86
   D-3-Hydroxydodecanoyl-[acp] + NADP ⇌ NADPH + 3-oxododecanoyl-acp  (cytosol)
   Genes: CCZ84488.1

6. (3R)-3-Hydroxydecanoyl-[acyl-carrier-protein]:NADP+ oxidoreductase (rxn05338_c0), EC 1.1.1.100, 2.3.1.85, 2.3.1.86
   (R)-3-Hydroxydecanoyl-[acyl-carrier protein] + NADP ⇌ 3-oxodecanoyl-acp + NADPH + H+  (cytosol)
   Genes: CCZ84488.1

7. (3R)-3-Hydroxyhexanoyl-[acyl-carrier-protein]:NADP+ oxidoreductase (rxn05337_c0), EC 1.1.1.100, 2.3.1.85, 2.3.1.86
   D-3-Hydroxyhexanoyl-[acp] + NADP ⇌ NADPH + 3-Oxohexanoyl-[acp]  (cytosol)
   Genes: CCZ84488.1

8. (3R)-3-Hydroxybutanoyl-[acyl-carrier-protein] hydro-lyase (rxn05330_c0), EC 2.3.1.85, 2.3.1.86, 4.2.1.58
   D-3-Hydroxyhexanoyl-[acp] ⇌ (2E)-Hexenoyl-[acp] + H2O  (cytosol)
   Genes: CCZ84492.1

9. (3R)-3-Hydroxybutanoyl-[acyl-carrier protein]:NADP+ oxidoreductase (rxn05339_c0), EC 1.1.1.100, 2.3.1.85, 2.3.1.86
   NADP + (R)-3-Hydroxybutanoyl-[acyl-carrier protein] ⇌ NADPH + Acetoacetyl-ACP  (cytosol)
   Genes: CCZ84488.1

10. Palmitate:CoA ligase (AMP-forming) (rxn00947_c0), EC 6.2.1.3
   ATP + CoA + Palmitate → Palmitoyl-CoA + PPi + AMP + H+  (cytosol)
   Genes: CCZ83742.1

11. (3R)-3-Hydroxytetradecanoyl-[acyl-carrier-protein]:NADP+ oxidoreductase (rxn05342_c0), EC 1.1.1.100, 2.3.1.85, 2.3.1.86
   NADP + HMA ⇌ NADPH + 3-oxotetradecanoyl-acp  (cytosol)
   Genes: CCZ84488.1

12. (3R)-3-Hydroxybutanoyl-[acyl-carrier-protein] hydro-lyase (rxn05331_c0), EC 2.3.1.85, 2.3.1.86, 4.2.1.58
   D-3-Hydroxydodecanoyl-[acp] ⇌ (2E)-Dodecenoyl-[acp] + H2O  (cytosol)
   Genes: CCZ84492.1

13. Acetyl-CoA:carbon-dioxide ligase (ADP-forming) (rxn00533_c0), EC 6.4.1.2
   ATP + Acetyl-CoA + H2CO3 → ADP + Phosphate + H+ + Malonyl-CoA  (cytosol)
   Genes: CCZ84495.1 or CCZ84494.1

14. Malonyl-CoA:[acyl-carrier-protein] S-malonyltransferase (rxn05465_c0), EC 2.3.1.39, 2.3.1.85, 2.3.1.86
   H+ + Malonyl-CoA + ACP ⇌ CoA + Malonyl-acyl-carrierprotein-  (cytosol)
   Genes: CCZ84496.1 or CCZ84382.1 or CCZ84484.1

15. butyryl-[acyl-carrier protein]:malonyl-[acyl-carrier-protein] C-acyltransferase (decarboxylating) (rxn05346_c0), EC 2.3.1.179, 2.3.1.180, 2.3.1.41
   Butyryl-ACP + Malonyl-acyl-carrierprotein- → 3-Oxohexanoyl-[acp] + CO2 + ACP  (cytosol)
   Genes: CCZ84489.1

16. acetyl-CoA:[acyl-carrier-protein] S-acetyltransferase (rxn05349_c0), EC 2.3.1.179, 2.3.1.180, 2.3.1.38
   Acetyl-CoA + ACP ⇌ CoA + Acetyl-ACP  (cytosol)
   Genes: CCZ84496.1 or CCZ84382.1

17. Acyl-[acyl-carrier-protein]:malonyl-[acyl-carrier-protein] C-acyltransferase (decarboxylating) (rxn05347_c0), EC 2.3.1.179, 2.3.1.180, 2.3.1.41
   Acetyl-ACP + Malonyl-acyl-carrierprotein- → CO2 + Acetoacetyl-ACP + ACP  (cytosol)
   Genes: CCZ84489.1

18. hexanoyl-[acyl-carrier protein]:malonyl-[acyl-carrier-protein] C-acyltransferase (decarboxylating) (rxn05350_c0), EC 2.3.1.179, 2.3.1.180, 2.3.1.41
   Hexanoyl-ACP + H+ + Malonyl-acyl-carrierprotein- → 3-oxooctanoyl-acp + CO2 + ACP  (cytosol)
   Genes: CCZ84489.1

19. (3R)-3-Hydroxyoctanoyl-[acyl-carrier-protein]:NADP+ oxidoreductase (rxn05341_c0), EC 1.1.1.100, 2.3.1.85, 2.3.1.86
   NADP + (R)-3-Hydroxyoctanoyl-[acyl-carrier protein] ⇌ NADPH + H+ + 3-oxooctanoyl-acp  (cytosol)
   Genes: CCZ84488.1

20. FabH (rxn08766_c0), EC 2.3.1.180
   Acetyl-CoA + Malonyl-acyl-carrierprotein- → Acetoacetyl-ACP + CoA + CO2  (cytosol)
   Genes: CCZ84486.1

21. Decanoyl-[acyl-carrier protein]:malonyl-[acyl-carrier-protein] C-acyltransferase (decarboxylating) (rxn05348_c0), EC 2.3.1.179, 2.3.1.180, 2.3.1.41
   Decanoyl-ACP + Malonyl-acyl-carrierprotein- → 3-oxododecanoyl-acp + CO2 + ACP  (cytosol)
   Genes: CCZ84489.1

22. dodecanoyl-[acyl-carrier-protein]:malonyl-[acyl-carrier-protein] C-acyltransferase (decarboxylating) (rxn05345_c0), EC 2.3.1.179, 2.3.1.180, 2.3.1.41
   Dodecanoyl-ACP + Malonyl-acyl-carrierprotein- → 3-oxotetradecanoyl-acp + CO2 + ACP  (cytosol)
   Genes: CCZ84489.1

23. Tetradecanoyl-[acyl-carrier protein]:malonyl-[acyl-carrier-protein] C-acyltransferase (decarboxylating) (rxn05344_c0), EC 2.3.1.179, 2.3.1.180, 2.3.1.41
   Myristoyl-ACP + Malonyl-acyl-carrierprotein- → CO2 + 3-oxohexadecanoyl-acp + ACP  (cytosol)
   Genes: CCZ84489.1

24. Octanoyl-[acyl-carrier protein]:malonyl-[acyl-carrier-protein] C-acyltransferase (decarboxylating) (rxn05343_c0), EC 2.3.1.179, 2.3.1.180, 2.3.1.41
   Octanoyl-ACP + Malonyl-acyl-carrierprotein- → CO2 + 3-oxodecanoyl-acp + ACP  (cytosol)
   Genes: CCZ84489.1